Reactions with no subsystem in Neisseria elongata subsp glycolytica ATCC 29315
Subsystem of EMBL GEMs Neisseria elongata subsp glycolytica ATCC 29315, a genome-scale metabolic model of Neisseria elongata subsp glycolytica ATCC 29315. It holds 7 reactions and 7 genes.

reaction | equation | compartment | EC | gene rule | PMID
GRXR: Glutaredoxin reductase | Glutaredoxin (oxidized) + 2 Reduced glutathione → Glutaredoxin (reduced) + Oxidized glutathione | cytosol | 1.8.4.2 | WP_040665518.1 or grxD or WP_041961278.1 or WP_041961307.1 | -
PGM_1: Phosphoglycerate mutase | 3-Phospho-D-glycerate ⇌ D-Glycerate 2-phosphate | cytosol | 5.4.2.12 | WP_003770209.1 | -
SDPTAi: Succinyldiaminopimelate transaminase | L-Glutamate + N-Succinyl-2-L-amino-6-oxoheptanedioate → 2-Oxoglutarate + N-Succinyl-LL-2,6-diaminoheptanedioate | cytosol | 2.6.1.17 | WP_003771110.1 | -
CYSTGL_1: Cystathionine g lyase | H2O + L Cystathionine → 2-Oxobutanoate + L-Cysteine + Ammonium | cytosol | - | WP_003772945.1 | -
Growth: Biomass reaction | 0.000215957 10-Formyltetrahydrofolate + 0.497466 L-Alanine + 0.000215957 S-Adenosyl-L-methionine + 0.286451 L-Arginine + 0.233442 L-Asparagine + 0.233442 L-Aspartate + 52.4155 ATP + 0.00504062 Calcium + 0.00504062 Chloride + 0.000557809 CoA + 9.68419e-05 Co2+ + 0.129292 CTP + 0.000686609 Cu2+ + 0.0886878 L-Cysteine + 0.0253397 DATP + 0.0261638 DCTP + 0.0261638 DGTP + 0.0253397 DTTP + 0.000215957 FAD + 0.00650293 Fe2+ + 0.00756142 Fe3+ + 0.254849 L-Glutamine + 0.254849 L-Glutamate + 0.59329 Glycine + 0.208303 GTP + 47.0666 H2O + 0.0917461 L-Histidine + 0.281354 L-Isoleucine + 0.189029 Potassium + 0.436303 L-Leucine + 0.332324 L-Lysine + 0.148832 L-Methionine + 0.00840103 Magnesium + 0.000215957 5,10-Methylenetetrahydrofolate + 0.000669178 Mn2+ + 9.68419e-05 Menaquinol 8 + 0.00177318 NAD+ + 0.000432883 NADP+ + 0.179414 L-Phenylalanine + 0.214074 L-Proline + 0.000215957 Pyridoxal 5'-phosphate + 0.000215957 Riboflavin + 0.208977 L-Serine + 0.004201 Sulfate + 0.000215957 5,6,7,8-Tetrahydrofolate + 0.000215957 Thiamine diphosphate + 0.245675 L-Threonine + 0.0550478 L-Tryptophan + 0.133541 L-Tyrosine + 0.0968419 Undecaprenyl-diphospho-N-acetylmuramoyl-(N-acetylglucosamine)-L-ala-D-glu-meso-2,6-diaminopimeloyl-D-ala-D-ala + 0.139553 UTP + 0.409798 L-Valine + 0.000330231 Zinc → 52.2462 ADP + 52.2462 H+ + 52.242 Phosphate + 0.749462 Diphosphate | cytosol | - | - | -
CYSTL_1: Cystathionine b lyase | H2O + L Cystathionine → L-Homocysteine + Ammonium + Pyruvate | cytosol | - | WP_003772945.1 | -
CYSTS_2: Cystathionine b synthase | L-Homocysteine + L-Serine → H2O + L Cystathionine | cytosol | - | - | -

Genes: WP_003772945.1, WP_040665518.1, grxD, WP_041961278.1, WP_041961307.1, WP_003770209.1, WP_003771110.1